alpha-Linolenic acid metabolism - Mycobacterium intracellulare subsp. chimaera
KEGG pathway mchi00592
Organism: Mycobacterium intracellulare subsp. chimaera (Prokaryotes > Bacteria > Actinomycetota > Mycobacterium)
The steps and any description are KEGG's general ones. This genome's genes are matched to them by orthology.
Class: Metabolism > Lipid metabolism

## Reactions
* OPC8-CoA => trans-2-Enoyl-OPC8-CoA. OPC8-CoA + FAD <=> trans-2-Enoyl-OPC8-CoA + FADH2 (R07888, EC 1.3.3.6). Catalysed by acyl-CoA oxidase: AN480_10415.
* 3-Oxo-OPC8-CoA => OPC6-CoA. OPC6-CoA + Acetyl-CoA <=> CoA + 3-Oxo-OPC8-CoA (R07891, EC 2.3.1.16). Catalysed by acetyl-CoA acyltransferase: AN480_05025, AN480_18580, AN480_21285, AN480_06990, AN480_10865, AN480_04775.
* OPC6-CoA => trans-2-Enoyl-OPC6-CoA. OPC6-CoA + FAD <=> trans-2-Enoyl-OPC6-CoA + FADH2 (R07892, EC 1.3.3.6). Catalysed by acyl-CoA oxidase: AN480_10415.
* 3-Oxo-OPC6-CoA => OPC4-CoA. OPC4-CoA + Acetyl-CoA <=> CoA + 3-Oxo-OPC6-CoA (R07895, EC 2.3.1.16). Catalysed by acetyl-CoA acyltransferase: AN480_05025, AN480_18580, AN480_21285, AN480_06990, AN480_10865, AN480_04775.
* OPC4-CoA => trans-2-Enoyl-OPC4-CoA. OPC4-CoA + FAD <=> trans-2-Enoyl-OPC4-CoA + FADH2 (R07896, EC 1.3.3.6). Catalysed by acyl-CoA oxidase: AN480_10415.
* 3-Oxo-OPC4-CoA => (+)-7-Isojasmonic acid CoA. (+)-7-Isojasmonic acid CoA + Acetyl-CoA <=> CoA + 3-Oxo-OPC4-CoA (R07899, EC 2.3.1.16). Catalysed by acetyl-CoA acyltransferase: AN480_05025, AN480_18580, AN480_21285, AN480_06990, AN480_10865, AN480_04775.
